Ether lipid metabolism in Homo sapiens
Subsystem of Generic genome-scale metabolic model of Homo sapiens (QuantitativeBiology/ai-hackathon-humangem), a genome-scale metabolic model of Homo sapiens. It holds 16 reactions and 42 genes.

1. formate dehydrogenase (palmitoyl-CoA), EC 1.17.1.9
   2 H+ + 2 NADPH + palmitoyl-CoA → CoA + hexadecanol + 2 NADP+  (peroxisome)
   Genes: FAR2 or FAR1
   Evidence: PMID 15220348

2. glyceronephosphate O-acyltransferase (1-palmitoyl-dihydroxyacetone-phosphate), EC 2.3.1.42
   1-palmitoyl-dihydroxyacetone-phosphate + hexadecanol → GO3P + H+ + palmitate  (peroxisome)
   Genes: GNPAT
   Evidence: PMID 10215861, 10692424, 10415121

3. glyceronephosphate O-acyltransferase (DHAP), EC 2.3.1.42
   DHAP + palmitoyl-CoA → 1-palmitoyl-dihydroxyacetone-phosphate + CoA  (peroxisome)
   Genes: GNPAT
   Evidence: PMID 10215861, 9536089, 11237722, 8186247

4. glyceronephosphate O-acyltransferase (GO3P), EC 2.3.1.42
   GO3P + H+ + NADPH → 1-hexadecylglycerol-3-phosphate + NADP+  (cytosol)
   Genes: GNPAT
   Evidence: PMID 2335525

5. 1-Alkyl-2-acyl-sn-glycero-3-phosphate phosphohydrolase, EC 3.1.3.4
   2-acyl-1-alkyl-sn-glycero-3-phosphate + H2O → 1-alkyl-2-acylglycerol + Pi  (cytosol)
   Genes: PLPP1 or LPIN2 or PLPPR2 or PLPPR4 or PLPPR3 or LPIN3 or LPIN1 or PLPP2 or PLPP5 or PLPP3 or PLPP4

6. diacylglycerol cholinephosphotransferase (1-alkyl-2-acylglycerol), EC 2.7.8.2
   1-alkyl-2-acylglycerol + CDP-choline → 1-radyl-2-acyl-sn-glycero-3-phosphocholine + CMP + H+  (cytosol)
   Genes: CHPT1 or CEPT1

7. plasmanylcholine 2-acylhydrolase, EC 3.1.1.4
   1-radyl-2-acyl-sn-glycero-3-phosphocholine + H2O → 1-organyl-2-lyso-sn-glycero-3-phosphocholine + H+ + fatty acid pool  (cytosol)
   Genes: PLA2G10 or PLA2G3 or PLA2G4C or PLA2G4A or PLA2G2D or PLA2G12A or PLA2G5 or PLA2G2F or PLA2G4D or PLB1 or PLA2G4F or PLA2G1B or PLAAT3 or PLA2G6 or PLA2G4E or PLA2G2A or PLA2G2E or PLA2G4B

8. Acyl-CoA:1-alkyl-sn-glycero-3-phosphocholine O-acyltransferase, EC 2.3.1.23
   1-organyl-2-lyso-sn-glycero-3-phosphocholine + acyl-CoA pool → 1-radyl-2-acyl-sn-glycero-3-phosphocholine + CoA  (cytosol)
   Genes: LPCAT2 or LPCAT3 or LPCAT1 or LPCAT4

9. ethanolaminephosphotransferase (1-alkenyl-2-acylglycerol), EC 2.7.8.1
   1-alkenyl-2-acylglycerol + CDP-ethanolamine ⇌ CMP + H+ + O-1-alk-1-enyl-2-acyl-sn-glycero-3-phosphoethanolamine  (cytosol)
   Genes: CEPT1 or SELENOI

10. plasmenylethanolamine 2-acylhydrolase, EC 3.1.1.4
   H2O + O-1-alk-1-enyl-2-acyl-sn-glycero-3-phosphoethanolamine → 1-(1-alkenyl)-sn-glycero-3-phosphoethanolamine + H+ + fatty acid pool  (cytosol)
   Genes: PLA2G10 or PLA2G3 or PLA2G4C or PLA2G4A or PLA2G2D or PLA2G12A or PLA2G5 or PLA2G2F or PLA2G4D or PLB1 or PLA2G4F or PLA2G1B or PLAAT3 or PLA2G6 or PLA2G4E or PLA2G2A or PLA2G2E or PLA2G4B

11. Acyl-CoA:1-alkenylglycerophosphoethanolamine O-acyltransferase, EC 2.3.1.23
   1-(1-alkenyl)-sn-glycero-3-phosphoethanolamine + acyl-CoA pool → CoA + O-1-alk-1-enyl-2-acyl-sn-glycero-3-phosphoethanolamine  (cytosol)
   Genes: LPCAT2 or LPCAT3 or LPCAT1 or LPCAT4

12. phospholipase D (O-1-alk-1-enyl-2-acyl-sn-glycero-3-phosphoethanolamine), EC 3.1.4.4
   H2O + O-1-alk-1-enyl-2-acyl-sn-glycero-3-phosphoethanolamine → 2-acyl-1-(1-alkenyl)-sn-glycero-3-phosphate + ethanolamine + H+  (cytosol)
   Genes: PLD1 or PLD2

13. Lysoplasmalogen ethanolamine phosphohydrolase, EC 3.1.4.38
   1-(1-alkenyl)-sn-glycero-3-phosphoethanolamine + H2O → 1-(1-alkenyl)-sn-glycerol + ethanolamine-phosphate + H+  (cytosol)

14. 1-(1-Alkenyl)-sn-glycero-3-phosphoethanolamine ethanolaminehydrolase, EC 3.1.4.39
   1-(1-alkenyl)-sn-glycero-3-phosphoethanolamine + H+ + H2O → 1-(1-alkenyl)-sn-glycero-3-phosphate + ethanolamine  (cytosol)
   Genes: ENPP2

15. CDP-choline:1-alkyl-2-acetylglycerol cholinephosphotransferase, EC 2.7.8.2
   1-alkyl-2-acetyl-sn-glycerol + CDP-choline ⇌ 2-acetyl-1-alkyl-sn-glycero-3-phosphocholine + CMP + H+  (cytosol)
   Genes: CHPT1 or CEPT1

16. fatty acyl-CoA reduction, EC 1.2.1.84
   2 H+ + 2 NADPH + acyl-CoA pool → CoA + 2 NADP+ + Hydroxy Alkyl Chain  (peroxisome)
   Genes: FAR2 or FAR1